One subsystem of iPSC_DA (opencobra/cobratoolbox), a genome-scale metabolic model of Homo sapiens: 16 reactions and 21 genes.

1. 3-Sulfino-Alanine Transaminase (Irreversible), Mitochondrial, EC 2.6.1.1
   Proton + 2-Oxoglutarate + 3-Sulfino-L-Alanine -> L-Glutamate + 3-Sulfinopyruvate  (mitochondrion)
   Genes: GOT2

2. 3-Sulfinopyruvate Hydrolase (Spotaneous Reaction), Mitochondrial, EC 3.13.1
   Water + 3-Sulfinopyruvate -> Proton + Pyruvate + Sulfite  (mitochondrion)

3. Sulfite Oxidase, EC 1.8.2.1
   Water [cytosol] + Sulfite [cytosol] + 2 Ferricytochrome C [mitochondrion] -> 2 Proton [cytosol] + 2 Ferrocytochrome C [mitochondrion] + Sulfate [cytosol]
   Genes: SUOX

4. 5- (Methylthio)-2, 3-Dioxopentyl-Phosphate Phosphohydrolase (Isomerizing)
   Water + 2,3-Diketo-5-Methylthio-1-Phosphopentane -> Orthophosphate + 1,2-Dihydroxy-5-(Methylthio)Pent-1-En-3-One  (cytosol)
   Genes: ENOPH1

5. 1, 2-Dihydroxy-5- (Methylthio)Pent-1-En-3-One:Oxygen Oxidoreductase (Formate-Forming)
   Oxygen + 1,2-Dihydroxy-5-(Methylthio)Pent-1-En-3-One -> Formate + 2-Keto-4-Methylthiobutyrate  (cytosol)
   Genes: ADI1

6. 2-Keto-4-Methylthiobutyrate Transamination, Reversible
   L-Glutamate + 2-Keto-4-Methylthiobutyrate <-> 2-Oxoglutarate + L-Methionine  (cytosol)

7. Cysteine Transaminase, EC 2.6.1.1, 2.6.1.3
   2-Oxoglutarate + L-Cysteine <-> L-Glutamate + 3-Mercaptopyruvate  (cytosol)
   Genes: GOT1

8. 3-Mercaptopyruvate:Cyanide Sulfurtransferase
   Proton + Sulfite + 3-Mercaptopyruvate -> Pyruvate + Thiosulfate  (cytosol)
   Genes: MPST or TST

9. L-Cysteine L-Homocysteine-Lyase (Deaminating)
   Water + L-Cysteine <-> Ammonium + Proton + Pyruvate + Hydrosulfide  (cytosol)
   Genes: CTH

10. L-Serine Hydro-Lyase (Adding Homocysteine)
   Proton + L-Serine + Hydrosulfide -> Water + L-Cysteine  (cytosol)
   Genes: CBS or LOC102724560

11. NADPH:Coa-Glutathione Oxidoreductase, EC 1.8.1.10
   Nicotinamide Adenine Dinucleotide Phosphate + 2 L-Cysteine <-> Proton + Nicotinamide Adenine Dinucleotide Phosphate - Reduced + L-Cystine  (cytosol)
   Genes: TXNRD2 or TXNRD1

12. Methionine Adenosyltransferase, EC 2.5.1.6
   Water + Adenosine Triphosphate + L-Methionine -> Orthophosphate + S-Adenosyl-L-Methionine + Diphosphate  (cytosol)
   Genes: (MAT1A) or (MAT2B and MAT2A) or (MAT2B and MAT2A)

13. Histamine N-Methyltransferase
   S-Adenosyl-L-Methionine + 5,6,7,8-Tetrahydrofolate -> S-Adenosyl-L-Homocysteine + 5-Methyltetrahydrofolate  (cytosol)
   Genes: HNMT

14. Methionine Synthase, EC 2.1.1.13
   5-Methyltetrahydrofolate + L-Homocysteine -> Proton + L-Methionine + 5,6,7,8-Tetrahydrofolate  (cytosol)
   Genes: MTR

15. Adenosylhomocysteinase
   Water + S-Adenosyl-L-Homocysteine <-> Adenosine + L-Homocysteine  (cytosol)
   Genes: (AHCY) or (AHCYL1) or (AHCYL1)

16. S-Adenosyl-L-Methionine:Sarcosine N-Methyltransferase
   Proton + S-Adenosyl-L-Homocysteine + N,N-Dimethylglycine -> S-Adenosyl-L-Methionine + Sarcosine  (cytosol)
   Genes: SARDH or DMGDH

Subsystem: Methionine and cysteine metabolism